EMBL GEMs Leuconostoc pseudomesenteroides PS12: Purine and Pyrimidine Biosynthesis
Organism: Leuconostoc pseudomesenteroides PS12
21 reactions and 19 genes.
The model file names no subsystems; reactions are grouped by the subsystem or pathway that their identifiers have in BiGG, VMH, KEGG or MetaCyc, so a group may be only a fragment of its pathway.

reaction | equation | compartment | EC | gene rule | PMID
AIRC2: Phosphoribosylaminoimidazole carboxylase | 5-amino-1-(5-phospho-D-ribosyl)imidazole + ATP + Bicarbonate => 5-phosphoribosyl-5-carboxyaminoimidazole + ADP + H+ + Phosphate | cytosol | 6.3.4.18 | WP_004915982.1 | -
AIRC3: Phosphoribosylaminoimidazole carboxylase (mutase rxn) | 5-amino-1-(5-phospho-D-ribosyl)imidazole-4-carboxylate <=> 5-phosphoribosyl-5-carboxyaminoimidazole | cytosol | 5.4.99.18 | WP_004915983.1 | -
ASPCT: Aspartate carbamoyltransferase | L-Aspartate + Carbamoyl phosphate => N-Carbamoyl-L-aspartate + H+ + Phosphate | cytosol | 2.1.3.2 | WP_036067651.1 | -
DHORTS: Dihydroorotase | (S)-Dihydroorotate + H2O <=> N-Carbamoyl-L-aspartate + H+ | cytosol | 3.5.2.3 | WP_004915236.1 | -
CTPS2: CTP synthase (glutamine) | ATP + L-Glutamine + H2O + UTP => ADP + CTP + L-Glutamate + 2 H+ + Phosphate | cytosol | 6.3.4.2 | WP_004915474.1 | -
DHORDi: Dihydoorotic acid dehydrogenase  irreversible | (S)-Dihydroorotate + O2 => Hydrogen peroxide + Orotate | cytosol | 1.3.99.11 | WP_036068311.1 | -
ORPT: Orotate phosphoribosyltransferase | Orotidine 5'-phosphate + Diphosphate <=> Orotate + 5-Phospho-alpha-D-ribose 1-diphosphate | cytosol | 2.4.2.10 | WP_036067658.1 | -
GLUPRT: Glutamine phosphoribosyldiphosphate amidotransferase | L-Glutamine + H2O + 5-Phospho-alpha-D-ribose 1-diphosphate => L-Glutamate + Diphosphate + 5-Phospho-beta-D-ribosylamine | cytosol | 2.4.2.14 | WP_004915977.1 | -
PRAGSr: Phosphoribosylglycinamide synthase | ATP + Glycine + 5-Phospho-beta-D-ribosylamine <=> ADP + N1-(5-Phospho-D-ribosyl)glycinamide + H+ + Phosphate | cytosol | 6.3.4.13 | WP_036067297.1 | -
GARFT: Phosphoribosylglycinamide formyltransferase | 10-Formyltetrahydrofolate + N1-(5-Phospho-D-ribosyl)glycinamide <=> N2-Formyl-N1-(5-phospho-D-ribosyl)glycinamide + H+ + 5,6,7,8-Tetrahydrofolate | cytosol | 2.1.2.2 | WP_004915975.1 | -
AICART: Phosphoribosylaminoimidazolecarboxamide formyltransferase | 10-Formyltetrahydrofolate + 5-Amino-1-(5-Phospho-D-ribosyl)imidazole-4-carboxamide <=> 5-Formamido-1-(5-phospho-D-ribosyl)imidazole-4-carboxamide + 5,6,7,8-Tetrahydrofolate | cytosol | 2.1.2.3 | WP_036067632.1 | -
OMPDC: Orotidine-5'-phosphate decarboxylase | H+ + Orotidine 5'-phosphate => CO2 + UMP | cytosol | 4.1.1.23 | WP_004915255.1 | -
PRASCSi: Phosphoribosylaminoimidazolesuccinocarboxamide synthase | 5-amino-1-(5-phospho-D-ribosyl)imidazole-4-carboxylate + L-Aspartate + ATP => (S)-2-[5-Amino-1-(5-phospho-D-ribosyl)imidazole-4-carboxamido]succinate + ADP + H+ + Phosphate | cytosol | 6.3.2.6 | WP_004915981.1 | -
ADSL2r: Adenylosuccinate lyase | (S)-2-[5-Amino-1-(5-phospho-D-ribosyl)imidazole-4-carboxamido]succinate <=> 5-Amino-1-(5-Phospho-D-ribosyl)imidazole-4-carboxamide + Fumarate | cytosol | 4.3.2.2 | WP_036068723.1 | -
ADSL1r: Adenylsuccinate lyase | N6-(1,2-Dicarboxyethyl)-AMP <=> AMP + Fumarate | cytosol | 4.3.2.2 | WP_036068723.1 | -
DHORDfum: Fumarate dependent DHORD | (S)-Dihydroorotate + Fumarate => Orotate + Succinate | cytosol | 1.3.98.1 | WP_036068311.1 | -
ADSS: Adenylosuccinate synthase | L-Aspartate + GTP + IMP => N6-(1,2-Dicarboxyethyl)-AMP + GDP + 2 H+ + Phosphate | cytosol | 6.3.4.4 | WP_036068212.1 | -
GK2: Guanylate kinase  GMPdATP | DATP + GMP <=> DADP + GDP | cytosol | 2.7.4.8 | WP_036068250.1 | -
GMPR: GMP reductase | GMP + 2 H+ + Nicotinamide adenine dinucleotide phosphate - reduced => IMP + Nicotinamide adenine dinucleotide phosphate + Ammonium | cytosol | 1.7.1.7 | WP_036067247.1 | -
IMPD: IMP dehydrogenase | H2O + IMP + Nicotinamide adenine dinucleotide => H+ + Nicotinamide adenine dinucleotide - reduced + Xanthosine 5'-phosphate | cytosol | 1.1.1.205 | WP_004913721.1 | -
GMPS2: GMP synthase | ATP + L-Glutamine + H2O + Xanthosine 5'-phosphate => AMP + L-Glutamate + GMP + 2 H+ + Diphosphate | cytosol | 6.3.5.2 | WP_036067708.1 | -

Genes: WP_036068723.1, WP_036068212.1, WP_036067632.1, WP_004915982.1, WP_004915983.1, WP_036067651.1, WP_004915474.1, WP_036068311.1, WP_004915236.1, WP_004915975.1, WP_036068250.1, WP_004915977.1, WP_036067247.1, WP_036067708.1, WP_004913721.1, WP_004915255.1, WP_036067658.1, WP_036067297.1, WP_004915981.1